Transport, extracellular in an organism or community that the file does not name
Subsystem of G2M07 (sirno/niche_expansion_data), a genome-scale metabolic model of an organism or community that the file does not name. It holds 26 reactions and 20 genes.
The model file names no subsystems; reactions are grouped by the subsystem or pathway that their identifiers have in BiGG, VMH, KEGG or MetaCyc, so a group may be only a fragment of its pathway.

1. Acetoacetate transport via proton symport (ACACt2)
   Acetoacetate [extracellular space] + H+ [extracellular space] ⇌ Acetoacetate [cytosol] + H+ [cytosol]

2. Acetaldehyde reversible transport (ACALDt)
   Acetaldehyde [extracellular space] ⇌ Acetaldehyde [cytosol]
   Genes: none (spontaneous)

3. N-acetyl-D-mannosamine transport via PTS (ACMANApts)
   Phosphoenolpyruvate [cytosol] + N-Acetyl-D-mannosamine [extracellular space] → N-Acetyl-D-mannosamine 6-phosphate [cytosol] + Pyruvate [cytosol]
   Genes: SEED_fig_6666666_304741_peg_910

4. L alanine reversible transport via proton symport (ALAt2r)
   L-Alanine [extracellular space] + H+ [extracellular space] ⇌ L-Alanine [cytosol] + H+ [cytosol]
   Genes: SEED_fig_6666666_304741_peg_2282

5. Benzoate transport (diffusion) (BZt)
   Benzoate [extracellular space] ⇌ Benzoate [cytosol]
   Genes: none (spontaneous)

6. CO2 transporter via diffusion (CO2t)
   CO2 [extracellular space] ⇌ CO2 [cytosol]
   Genes: none (spontaneous)

7. D lactate transport via proton symport (D_LACt2)
   H+ [extracellular space] + D-Lactate [extracellular space] ⇌ H+ [cytosol] + D-Lactate [cytosol]
   Genes: SEED_fig_6666666_304741_peg_579

8. Deoxyribose transport via ABC system (DRIBabc)
   ATP [cytosol] + H2O [cytosol] + Deoxyribose [extracellular space] → ADP [cytosol] + H+ [cytosol] + Phosphate [cytosol] + Deoxyribose [cytosol]
   Genes: SEED_fig_6666666_304741_peg_1057 and SEED_fig_6666666_304741_peg_155

9. Ethanolamine transport via diffusion  extracellular (ETHAt)
   Ethanolamine [extracellular space] ⇌ Ethanolamine [cytosol]

10. Fructose transport via PEP:Pyr PTS (f6p generating) (FRUpts2)
   Phosphoenolpyruvate [cytosol] + D-Fructose [extracellular space] → D-Fructose 6-phosphate [cytosol] + Pyruvate [cytosol]
   Genes: SEED_fig_6666666_304741_peg_910

11. Glycolate transport via proton symport, reversible (GLYCLTt2r)
   Glycolate [extracellular space] + H+ [extracellular space] ⇌ Glycolate [cytosol] + H+ [cytosol]
   Genes: SEED_fig_6666666_304741_peg_579

12. H2O transport via diffusion (H2Ot)
   H2O [extracellular space] ⇌ H2O [cytosol]
   Genes: none (spontaneous)

13. H2St
   Hydrogen sulfide [extracellular space] ⇌ Hydrogen sulfide [cytosol]
   Genes: none (spontaneous)

14. Potassium reversible transport  via proton symport (Kt2r)
   H+ [extracellular space] + Potassium [extracellular space] → H+ [cytosol] + Potassium [cytosol]
   Genes: SEED_fig_6666666_304741_peg_1223

15. L lactate reversible transport via proton symport (L_LACt2r)
   H+ [extracellular space] + L-Lactate [extracellular space] ⇌ H+ [cytosol] + L-Lactate [cytosol]
   Genes: SEED_fig_6666666_304741_peg_579

16. Maltopentaose transport via ABC system (MALTPTabc)
   ATP [cytosol] + H2O [cytosol] + Maltopentaose [extracellular space] → ADP [cytosol] + H+ [cytosol] + Maltopentaose [cytosol] + Phosphate [cytosol]
   Genes: SEED_fig_6666666_304741_peg_2787 and SEED_fig_6666666_304741_peg_816 and SEED_fig_6666666_304741_peg_817 and SEED_fig_6666666_304741_peg_818

17. Maltotetraose transport via ABC system (MALTTTRabc), EC 3.6.3
   ATP [cytosol] + H2O [cytosol] + Maltotetraose [extracellular space] → ADP [cytosol] + H+ [cytosol] + Maltotetraose [cytosol] + Phosphate [cytosol]
   Genes: SEED_fig_6666666_304741_peg_2787 and SEED_fig_6666666_304741_peg_816 and SEED_fig_6666666_304741_peg_817 and SEED_fig_6666666_304741_peg_818

18. Sodium proton antiporter  HNA is 11 (NAt3_1)
   Sodium [cytosol] + H+ [extracellular space] → H+ [cytosol] + Sodium [extracellular space]
   Genes: SEED_fig_6666666_304741_peg_3130 or SEED_fig_6666666_304741_peg_348 or SEED_fig_6666666_304741_peg_349 or SEED_fig_6666666_304741_peg_350 or SEED_fig_6666666_304741_peg_351 or SEED_fig_6666666_304741_peg_353 or (SEED_fig_6666666_304741_peg_348 and SEED_fig_6666666_304741_peg_353) or (SEED_fig_6666666_304741_peg_350 and SEED_fig_6666666_304741_peg_353) or (SEED_fig_6666666_304741_peg_352 and SEED_fig_6666666_304741_peg_353) or (SEED_fig_6666666_304741_peg_348 and SEED_fig_6666666_304741_peg_350 and SEED_fig_6666666_304741_peg_353) or (SEED_fig_6666666_304741_peg_348 and SEED_fig_6666666_304741_peg_352 and SEED_fig_6666666_304741_peg_353) or (SEED_fig_6666666_304741_peg_350 and SEED_fig_6666666_304741_peg_352 and SEED_fig_6666666_304741_peg_353) or (SEED_fig_6666666_304741_peg_348 and SEED_fig_6666666_304741_peg_350 and SEED_fig_6666666_304741_peg_352 and SEED_fig_6666666_304741_peg_353)

19. Ammonia reversible transport (NH4t)
   Ammonium [extracellular space] ⇌ Ammonium [cytosol]
   Genes: SEED_fig_6666666_304741_peg_180 (can also be spontaneous)

20. NO transport (diffusion) (NOt)
   Nitric oxide [extracellular space] ⇌ Nitric oxide [cytosol]

21. O2 transport  diffusion (O2t)
   O2 [extracellular space] ⇌ O2 [cytosol]
   Genes: none (spontaneous)

22. Phosphate reversible transport via symport (PIt2r)
   H+ [extracellular space] + Phosphate [extracellular space] ⇌ H+ [cytosol] + Phosphate [cytosol]
   Genes: SEED_fig_6666666_304741_peg_525

23. L proline reversible transport via proton symport (PROt2r)
   H+ [extracellular space] + L-Proline [extracellular space] ⇌ H+ [cytosol] + L-Proline [cytosol]
   Genes: SEED_fig_6666666_304741_peg_2698

24. Na+/Proline-L symporter (PROt4)
   Sodium [extracellular space] + L-Proline [extracellular space] → Sodium [cytosol] + L-Proline [cytosol]
   Genes: SEED_fig_6666666_304741_peg_2698

25. Spermidine transport out via proton antiport (SPMDt3)
   Spermidine [cytosol] + H+ [extracellular space] → H+ [cytosol] + Spermidine [extracellular space]

26. Urea transport via facilitate diffusion (UREAt)
   Urea [extracellular space] ⇌ Urea [cytosol]